One subsystem of iATCC19606 (hzauzqy/Exogenous-Nutrients), a genome-scale metabolic model of an organism or community that the file does not name: 17 reactions and 32 genes.

- NAD+ + Succinate semialdehyde + H2O → Succinate + NADH + H+ in the cytoplasm. succinate-semialdehyde:NAD+ oxidoreductase (EC 1.2.1.16, 1.2.1.24), encoded by COBRAProtein190 [PROKKA_01365] or COBRAProtein191 [PROKKA_03704] or COBRAProtein189 [PROKKA_00083].
- NADP+ + Succinate semialdehyde + H2O → Succinate + NADPH + H+ in the cytoplasm. succinate-semialdehyde:NADP+ oxidoreductase (EC 1.2.1.16, 1.2.1.79), encoded by COBRAProtein190 [PROKKA_01365] or COBRAProtein191 [PROKKA_03704] or COBRAProtein189 [PROKKA_00083].
- 3-(4-Hydroxyphenyl)pyruvate + L-Glutamate ⇌ L-Tyrosine + 2-Oxoglutarate in the cytoplasm. L-tyrosine:2-oxoglutarate aminotransferase (EC 2.6.1.1, 2.6.1.5, 2.6.1.9, 2.6.1.57), encoded by COBRAProtein112 [PROKKA_02062] or COBRAProtein177 [PROKKA_00510] or COBRAProtein178 [PROKKA_01033].
- Tyramine + Oxygen + H2O ⇌ 4-Hydroxyphenylacetaldehyde + Hydrogen peroxide + Ammonia in the cytoplasm. Tyramine:oxygen oxidoreductase(deaminating)(flavin-containing) (EC 1.4.3.4, 1.4.3.21, 1.4.9.2), encoded by COBRAProtein448 [PROKKA_02776].
- 3-(4-Hydroxyphenyl)pyruvate + Oxygen → Homogentisate + CO2 in the cytoplasm. 4-Hydroxyphenylpyruvate:oxygen oxidoreductase (hydroxylating,decarboxylating) (EC 1.13.11.27), encoded by COBRAProtein320 [PROKKA_01312].
- Homogentisate + NADPH + Oxygen → NADP+ + Gentisate aldehyde + CO2 + H2O + H+ in the cytoplasm. L-2,4-diaminobutyrate decarboxylase (EC 4.1.1.-), encoded by COBRAProtein54 [PROKKA_02118].
- 4-Hydroxyphenylacetate + NADH + Oxygen + H+ ⇌ 3,4-Dihydroxyphenylacetate + NAD+ + H2O in the cytoplasm. 4-hydroxyphenylacetate,NADH:oxygen oxidoreductase (3-hydroxylating) (EC 1.14.14.9), encoded by COBRAProtein475 [PROKKA_00462].
- NADH + Oxygen + 3-Hydroxyphenylacetate + H+ ⇌ 3,4-Dihydroxyphenylacetate + NAD+ + H2O in the cytoplasm. 3-Hydroxyphenylacetate,NADH:oxygen oxidoreductase (3-hydroxylating) (EC 1.14.14.9), encoded by COBRAProtein475 [PROKKA_00462].
- 4-Maleylacetoacetate → 4-Fumarylacetoacetate in the cytoplasm. 4-Maleylacetoacetate cis-trans-isomerase (EC 5.2.1.2), encoded by COBRAProtein523 [PROKKA_01309].
- 4-Fumarylacetoacetate + H2O → Fumarate + Acetoacetate in the cytoplasm. 4-fumarylacetoacetate fumarylhydrolase (EC 3.7.1.2), encoded by COBRAProtein319 [PROKKA_01308].
- L-Dopachrome ⇌ 5,6-Dihydroxyindole + CO2 in the cytoplasm. L-2,4-diaminobutyrate decarboxylase (EC 4.1.1.-), encoded by COBRAProtein54 [PROKKA_02118].
- 5,6-Dihydroxyindole + CO2 ⇌ 2-Carboxy-2,3-dihydro-5,6-dihydroxyindole in the cytoplasm. L-2,4-diaminobutyrate decarboxylase (EC 4.1.1.-), encoded by COBRAProtein54 [PROKKA_02118].
- Dopamine + Oxygen + H2O ⇌ Hydrogen peroxide + 3,4-Dihydroxyphenylacetaldehyde + Ammonia in the cytoplasm. 4-(2-Aminoethyl)-1,2-benzenediol:oxygen oxidoreductase(deaminating)(flavin-containing) (EC 1.4.3.4, 1.4.3.21, 1.4.9.2), encoded by COBRAProtein448 [PROKKA_02776].
- 5-Carboxymethyl-2-hydroxymuconate → 5-Carboxy-2-oxohept-3-enedioate in the cytoplasm. 5-Carboxymethyl-2-hydroxymuconate delta2,delta4-2-oxo,delta3-isomerase (EC 5.3.3.10), encoded by COBRAProtein599 [PROKKA_02546].
- 4-Hydroxyphenylacetyl-CoA + Glycine ⇌ p-Hydroxyphenylacetylglycine + CoA in the cytoplasm. acyltransferase OR acetyl transferase OR acyl- CoA thiolase OR beta-ketoadipyl CoA thiolase OR GCN5-related N-acetyltransferase (EC 2.3.1.-), encoded by COBRAProtein627 [PROKKA_01652] or COBRAProtein628 [PROKKA_01711] or COBRAProtein629 [PROKKA_02587] or COBRAProtein630 [PROKKA_02742] or COBRAProtein631 [PROKKA_02782] or COBRAProtein632 [PROKKA_02881] or COBRAProtein633 [PROKKA_03178] or COBRAProtein636 [PROKKA_03674] or COBRAProtein635 [PROKKA_03592] or COBRAProtein634 [PROKKA_03574] or COBRAProtein626 [PROKKA_00933].
- 3,4-Dihydroxyphenylethyleneglycol + NAD+ ⇌ NADH + 3,4-Dihydroxymandelaldehyde + H+ in the cytoplasm. 3,4-dihydroxyphenylethyleneglycol:NAD+ oxidoreductase (EC 1.1.1.1), encoded by COBRAProtein166 [PROKKA_01871] or COBRAProtein167 [PROKKA_02544] or COBRAProtein168 [PROKKA_02597] or COBRAProtein169 [PROKKA_02902].
- NADPH + Oxygen + (Z)-4-Hydroxyphenylacetaldehyde oxime ⇌ NADP+ + 4-Hydroxymandelonitrile in the cytoplasm. flavin-binding family monooxygenase (EC 1.14.13.-), encoded by COBRAProtein11 [PROKKA_01255] or COBRAProtein12 [PROKKA_01589] or COBRAProtein14 [PROKKA_03359] or COBRAProtein13 [PROKKA_03352].

Genes: COBRAProtein190, COBRAProtein191, COBRAProtein189, COBRAProtein112, COBRAProtein177, COBRAProtein178, COBRAProtein319, COBRAProtein448, COBRAProtein54, COBRAProtein320, COBRAProtein475, COBRAProtein523, COBRAProtein599, COBRAProtein627, COBRAProtein628, COBRAProtein629, COBRAProtein630, COBRAProtein631, COBRAProtein632, COBRAProtein633, COBRAProtein636, COBRAProtein635, COBRAProtein634, COBRAProtein626, COBRAProtein166, COBRAProtein167, COBRAProtein168, COBRAProtein169, COBRAProtein11, COBRAProtein12, COBRAProtein14, COBRAProtein13

Subsystem: Tyrosine metabolism